Nitrogen metabolism in an organism or community that the file does not name
Subsystem of bin8.mdl (vicru93/Community-scale-metabolic-modelling-in-AD), a genome-scale metabolic model of an organism or community that the file does not name. It holds 6 reactions and 4 genes.
The model file names no subsystems; reactions are grouped by the subsystem or pathway that their identifiers have in BiGG, VMH, KEGG or MetaCyc, so a group may be only a fragment of its pathway.

1. nitrous-oxide:NAD+ oxidoreductase (rxn01806_c0), EC 1.7.1.14
   NADH [cytosol] + H+ [cytosol] + 2 NO [extracellular space] => H2O [cytosol] + NAD [cytosol] + Nitrous oxide [extracellular space]
   Genes: bin8_SPAdes_re-assembly_contigs.fa_assembly.RAST.CDS.1224 and bin8_SPAdes_re-assembly_contigs.fa_assembly.RAST.CDS.1224_mRNA

2. ammonium-hydroxide:NADP+ oxidoreductase (rxn00568_c0), EC 1.6.6.-, 1.7.1.4, 1.7.1.15
   3 NADH + 5 H+ + Nitrite => 2 H2O + 3 NAD + NH3  (cytosol)
   Genes: bin8_SPAdes_re-assembly_contigs.fa_assembly.RAST.CDS.345 and bin8_SPAdes_re-assembly_contigs.fa_assembly.RAST.CDS.345_mRNA

3. Nitrite reductase (NAD(P)H) (rxn00569_c0), EC 1.7.1.4
   3 NADPH + 5 H+ + Nitrite => 2 H2O + 3 NADP + NH3  (cytosol)
   Genes: bin8_SPAdes_re-assembly_contigs.fa_assembly.RAST.CDS.345 and bin8_SPAdes_re-assembly_contigs.fa_assembly.RAST.CDS.345_mRNA

4. carbamate hydro-lyase (rxn05064_c0), EC 3.5.1.110, 4.2.1.104
   2 H+ + Carbamate => CO2 + NH3  (cytosol)

5. carbonate hydro-lyase (carbon-dioxide-forming) (rxn00102_c0), EC 4.2.1.1
   H2O + CO2 => H+ + H2CO3  (cytosol)

6. nitrite Reductase (Ubiquinole-8, periplasm) (rxn13647_c0)
   2 H+ + Nitrite + 3 Ubiquinol-8 => 2 H2O + NH3 + 3 Ubiquinone-8  (cytosol)

Genes: bin8_SPAdes_re-assembly_contigs.fa_assembly.RAST.CDS.1224, bin8_SPAdes_re-assembly_contigs.fa_assembly.RAST.CDS.1224_mRNA, bin8_SPAdes_re-assembly_contigs.fa_assembly.RAST.CDS.345, bin8_SPAdes_re-assembly_contigs.fa_assembly.RAST.CDS.345_mRNA